Cardiolipin Biosynthesis CL(11:0/13:0/i-13:0/24:0) (SMP0183771, PW185463)

Organism: Homo sapiens
Category: Metabolite Pathway / Metabolic

Summary:
Cardiolipin (CL) is an important component of the inner mitochondrial membrane where it constitutes about 20% of the total lipid composition. It is essential for the optimal function of numerous enzymes that are involved in mitochondrial energy metabolism (Wikipedia). Cardiolipin biosynthesis occurs mainly in the mitochondria, but there also exists an alternative synthesis route for CDP-diacylglycerol that takes place in the endoplasmic reticulum. This second route may supplement this pathway. All membrane-localized enzymes are coloured dark green in the image. First, dihydroxyacetone phosphate (or glycerone phosphate) from glycolysis is used by the cytosolic enzyme glycerol-3-phosphate dehydrogenase [NAD(+)] to synthesize sn-glycerol 3-phosphate. Second, the mitochondrial outer membrane enzyme glycerol-3-phosphate acyltransferase esterifies an acyl-group to the sn-1 position of sn-glycerol 3-phosphate to form 1-acyl-sn-glycerol 3-phosphate (lysophosphatidic acid or LPA). Third, the enzyme 1-acyl-sn-glycerol-3-phosphate acyltransferase converts LPA into phosphatidic acid (PA or 1,2-diacyl-sn-glycerol 3-phosphate) by esterifying an acyl-group to the sn-2 position of the glycerol backbone. PA is then transferred to the inner mitochondrial membrane to continue cardiolipin synthesis. Fourth, magnesium-dependent phosphatidate cytidylyltransferase catalyzes the conversion of PA into CDP-diacylglycerol. Fifth, CDP-diacylglycerol--glycerol-3-phosphate 3-phosphatidyltransferase synthesizes phosphatidylglycerophosphate (PGP). Sixth, phosphatidylglycerophosphatase and protein-tyrosine phosphatase dephosphorylates PGP to form phosphatidylglycerol (PG). Last, cardiolipin synthase catalyzes the synthesis of cardiolipin by transferring a phosphatidyl group from a second CDP-diacylglycerol to PG. It requires a divalent metal cation cofactor.

Reactions among these elements:
1. Dihydroxyacetone phosphate + NADH => Glycerol 3-phosphate + NAD; enzyme: Glycerol-3-phosphate dehydrogenase [NAD(+)], cytoplasmic (GPD1)

Proteins:
Glycerol-3-phosphate dehydrogenase [NAD(+)], cytoplasmic (GPD1, P21695); 1-Acyl-sn-glycerol-3-phosphate acyltransferase epsilon (AGPAT5, Q9NUQ2); Phosphatidate cytidylyltransferase 2 (CDS2, O95674); CDP-diacylglycerol--glycerol-3-phosphate 3-phosphatidyltransferase, mitochondrial (PGS1, Q32NB8); Phosphatidylglycerophosphatase and protein-tyrosine phosphatase 1 (PTPMT1, Q8WUK0); Cardiolipin synthase (CRLS1, Q9UJA2); Glycerol-3-phosphate acyltransferase

Genes in the diagram:
GPAM

Metabolites:
Coenzyme A; Cytidine monophosphate; Cytidine triphosphate; Dihydroxyacetone phosphate; Glycerol 3-phosphate; Hydrogen Ion; NAD; NADH; PG(16:0/16:0); Phosphate; Pyrophosphate; Tridecanoyl-CoA; Undecanoyl-CoA; Water

References:
PMID 16678169, PMID 21173190, PMID 22409430, PMID 16460752, PMID 24549054, PMID 7772607, PMID 14702039, PMID 17974005